Glyoxylate and dicarboxylate metabolism in Neisseria meningitidis serogroup B (strain MC58)
Subsystem of Path2Models BMID000000140712, a genome-scale metabolic model of Neisseria meningitidis serogroup B (strain MC58). It holds 20 reactions and 25 genes.
The model assigns no subsystems; reactions are grouped by the KEGG pathway of their KEGG reaction, so a group may be only a fragment of its pathway. Arrows are two-way because the pipeline did not curate directions.

1. isocitrate hydro-lyase (cis-aconitate-forming) (MNXR30609_i), EC 4.2.1.3
   H2O + cis-aconitate(3-) <-> isocitrate(3-)  (intracellular)
   Genes: NMB0433 or NMB1572
   KEGG R01900

2. citrate hydro-lyase (cis-aconitate-forming) (MNXR443_i), EC 4.2.1.3, 4.2.1.4
   H2O + cis-aconitate(3-) <-> citrate  (intracellular)
   Genes: NMB0433 or NMB1572 or MetaCyc_GHGG_457_MONOMER or MetaCyc_GHGG_1613_MONOMER
   KEGG R01325

3. acetyl-CoA:oxaloacetate C-acetyltransferase (thioester-hydrolysing) (MNXR1298_i), EC 2.3.3.1, 2.3.3.3, 4.1.3.7
   H2O + acetyl-CoA(4-) + oxaloacetate <-> H(+) + CoA + citrate  (intracellular)
   Genes: NMB0954 or MetaCyc_GHGG_991_MONOMER
   KEGG R00351

4. L-Glutamate:ammonia ligase (ADP-forming) (MNXR32767_i), EC 6.3.1.2
   H(+) + L-glutamine zwitterion + ADP + phosphate <-> NH4(+) + ATP + L-glutamate  (intracellular)
   Genes: NMB0359 or MetaCyc_GHGG_381_MONOMER
   KEGG R00253

5. glycine synthase (MNXR2758_i), EC 1.4.4.2, 1.8.1.4, 2.1.2.10
   glycine + (6S)-5,6,7,8-tetrahydrofolate + NAD(+) <-> NADH(2-) + CO(2) + NH4(+) + (6R)-5,10-methylenetetrahydrofolate  (intracellular)
   Genes: NMB0575 or NMB0574 or MetaCyc_GHGG_600_MONOMER
   KEGG R01221

6. 5,10-Methylenetetrahydrofolate:glycine hydroxymethyltransferase (MNXR2619_i), EC 2.1.2.1
   (6R)-5,10-methylenetetrahydrofolate + H2O + glycine <-> L-serine + (6S)-5,6,7,8-tetrahydrofolate  (intracellular)
   Genes: NMB1055 or NMB0574 or MetaCyc_GHGG_1092_MONOMER
   KEGG R00945

7. L-Serine:glyoxylate aminotransferase (MNXR5465_i), EC 2.6.1.45
   L-serine + glyoxylate <-> glycine + 3-hydroxypyruvate  (intracellular)
   Genes: NMB1055
   KEGG R00588

8. D-Glycerate:NAD+ 2-oxidoreductase (MNXR2769_i), EC 1.1.1.26, 1.1.1.29, 1.1.1.79, 1.1.1.81
   H(+) + NADH(2-) + 3-hydroxypyruvate <-> D-glycerate + NAD(+)  (intracellular)
   Genes: NMB0029 or MetaCyc_GHGG_30_MONOMER
   KEGG R01388

9. ATP:(R)-glycerate 3-phosphotransferase (MNXR2756_i), EC 2.7.1.31
   H(+) + 3-phospho-D-glycerate + ADP <-> D-glycerate + ATP  (intracellular)
   Genes: NMB1268
   KEGG R01514

10. D-Glycerate:NADP+ 2-oxidoreductase (MNXR3016_i), EC 1.1.1.79, 1.1.1.81, 1.1.1.92
   H(+) + 3-hydroxypyruvate + NADPH <-> D-glycerate + NADP(+)  (intracellular)
   Genes: NMB0029
   KEGG R01392

11. glycolate:NADP+ oxidoreductase (MNXR2760_i), EC 1.1.1.26, 1.1.1.79
   H(+) + NADPH + glyoxylate <-> glycolate + NADP(+)  (intracellular)
   Genes: NMB0029
   KEGG R00465

12. glycolaldehyde:NAD+ oxidoreductase (MNXR2565_i), EC 1.2.1.21
   H2O + glycolaldehyde + NAD(+) <-> 2 H(+) + NADH(2-) + glycolate  (intracellular)
   Genes: NMB1968
   KEGG R01333

13. 2-Phosphoglycolate phosphohydrolase (MNXR4193_i), EC 3.1.3.18
   H2O + 2-phosphonatoglycolate(3-) <-> glycolate + phosphate  (intracellular)
   Genes: NMB0620 or NMB1830 or MetaCyc_GHGG_1885_MONOMER or MetaCyc_GHGG_646_MONOMER
   KEGG R01334

14. Glycolate:NAD+ oxidoreductase (MNXR2759_i), EC 1.1.1.26, 1.1.1.29, 1.1.1.79
   H(+) + NADH(2-) + glyoxylate <-> glycolate + NAD(+)  (intracellular)
   Genes: NMB0029
   KEGG R00717

15. Glycolate:oxygen 2-oxidoreductase (MNXR2764_i), EC 1.1.3.-, 1.1.3.15
   hydrogen peroxide + glyoxylate <-> glycolate + dioxygen  (intracellular)
   Genes: NMB0029
   KEGG R00475

16. glycolate:acceptor 2-oxidoreductase (MNXR56637_i), EC 1.1.99.14
   AH2 + glyoxylate <-> glycolate + an oxidized electron acceptor  (intracellular)
   Genes: NMB0029
   KEGG R00476

17. hydrogen-peroxide:hydrogen-peroxide oxidoreductase (MNXR1045_i), EC 1.11.1.21, 1.11.1.6
   2 H2O + dioxygen <-> 2 hydrogen peroxide  (intracellular)
   Genes: NMB0216 or MetaCyc_GHGG_231_MONOMER
   KEGG R00009

18. (S)-malate:NAD+ oxidoreductase (MNXR3464_i), EC 1.1.1.299, 1.1.1.37, 1.1.1.38
   H(+) + NADH(2-) + oxaloacetate <-> NAD(+) + (S)-malate  (intracellular)
   KEGG R00342

19. 10-Formyltetrahydrofolate amidohydrolase (MNXR2317_i), EC 3.5.1.10
   H2O + 10-formyltetrahydrofolate(2-) <-> H(+) + formate + (6S)-5,6,7,8-tetrahydrofolate  (intracellular)
   Genes: MetaCyc_GHGG_1607_MONOMER
   KEGG R00944

20. 4-hydroxy-2-oxoglutarate glyoxylate-lyase (pyruvate-forming) (MNXR1487_i), EC 4.1.1.3, 4.1.2.14, 4.1.3.16
   pyruvate + glyoxylate <-> 4-hydroxy-2-oxoglutarate(2-)  (intracellular)
   Genes: NMB1394
   KEGG R00470